One subsystem of EMBL GEMs Hoeflea olei JC234, a genome-scale metabolic model of Hoeflea olei JC234: 37 reactions and 43 genes.
The model file names no subsystems; reactions are grouped by the subsystem or pathway that their identifiers have in BiGG, VMH, KEGG or MetaCyc, so a group may be only a fragment of its pathway.

1. Acetylornithine deacetylase, EC 3.5.1.16
   N2-Acetyl-L-ornithine + H2O → Acetate + Ornithine  (cytosol)
   Genes: WP_066180565.1

2. Ornithine carbamoyltransferase, EC 2.1.3.3
   Carbamoyl phosphate + Ornithine ⇌ L-Citrulline + H+ + Phosphate  (cytosol)
   Genes: WP_066182551.1

3. Argininosuccinate synthase, EC 6.3.4.5
   L-Aspartate + ATP + L-Citrulline → AMP + N(omega)-(L-Arginino)succinate + H+ + Diphosphate  (cytosol)
   Genes: WP_066174914.1

4. Argininosuccinate lyase, EC 4.3.2.1
   N(omega)-(L-Arginino)succinate ⇌ L-Arginine + Fumarate  (cytosol)
   Genes: WP_066176891.1

5. L Arginine pyruvate transaminase, EC 2.6.1.84
   L-Arginine + Pyruvate ⇌ L-Alanine + 2-Oxoarginine  (cytosol)
   Genes: WP_066180703.1

6. Oxoarginine decarboxylase, EC 4.1.1.75
   H+ + 2-Oxoarginine → CO2 + 4-Guanidinobutanal  (cytosol)
   Genes: WP_066180568.1

7. 4 Guanidinobutanoate, EC 1.2.1.54
   H2O + NAD+ + 4-Guanidinobutanal → 2 H+ + NADH + 4 Guanidinobutanoate  (cytosol)
   Genes: WP_066183463.1

8. 4-Guanidinobutanoate amidinohydrolase, EC 3.5.3.7
   H2O + 4 Guanidinobutanoate → 4-Aminobutanoate + Urea  (cytosol)
   Genes: WP_066179158.1

9. 4-aminobutyrate transaminase, EC 2.6.1.19
   4-Aminobutanoate + 2-Oxoglutarate → L-Glutamate + Succinic semialdehyde  (cytosol)
   Genes: WP_066179246.1 or WP_066182554.1 or WP_083220413.1

10. N-acetylglutamate synthase, EC 2.3.1.1
   Acetyl-CoA + L-Glutamate → N-Acetyl-L-glutamate + CoA + H+  (cytosol)
   Genes: WP_066176930.1

11. Acetylglutamate kinase, EC 2.7.2.8
   N-Acetyl-L-glutamate + ATP → N-Acetyl-L-glutamyl 5-phosphate + ADP  (cytosol)
   Genes: WP_066176749.1

12. N-acetyl-g-glutamyl-phosphate reductase, EC 1.2.1.38
   N-Acetyl-L-glutamate 5-semialdehyde + NADP+ + Phosphate ⇌ N-Acetyl-L-glutamyl 5-phosphate + H+ + NADPH  (cytosol)
   Genes: WP_066181544.1

13. Acetylornithine transaminase, EC 2.6.1.11
   N2-Acetyl-L-ornithine + 2-Oxoglutarate ⇌ N-Acetyl-L-glutamate 5-semialdehyde + L-Glutamate  (cytosol)
   Genes: WP_066182554.1

14. N-acetylornithine deacetylase
   N-Acetyl-L-glutamate 5-semialdehyde + H2O → Acetate + L-Glutamate 5-semialdehyde  (cytosol)
   Genes: WP_066180565.1

15. L-glutamate 5-semialdehyde dehydratase (spontaneous)
   L-Glutamate 5-semialdehyde → 1-Pyrroline-5-carboxylate + H+ + H2O  (cytosol)
   Genes: none (spontaneous)

16. 1-pyrroline-5-carboxylate dehydrogenase, EC 1.5.1.12
   1-Pyrroline-5-carboxylate + 2 H2O + NAD+ → L-Glutamate + H+ + NADH  (cytosol)
   Genes: WP_066173384.1

17. Glutamate 5-kinase, EC 2.7.2.11
   ATP + L-Glutamate → ADP + L-Glutamate 5-phosphate  (cytosol)
   Genes: WP_066175126.1

18. Glutamate-5-semialdehyde dehydrogenase, EC 1.2.1.41
   L-Glutamate 5-phosphate + H+ + NADPH → L-Glutamate 5-semialdehyde + NADP+ + Phosphate  (cytosol)
   Genes: WP_066175124.1

19. 2-keto-4-methylthiobutyrate transamination, EC 2.6.1.5, 2.6.1.57
   L-Glutamate + 2-keto-4-methylthiobutyrate → 2-Oxoglutarate + L-Methionine  (cytosol)
   Genes: WP_066180044.1

20. Ornithine transaminase, EC 2.6.1.13
   2-Oxoglutarate + Ornithine → L-Glutamate + L-Glutamate 5-semialdehyde  (cytosol)
   Genes: WP_066175258.1 or WP_066182554.1

21. Putrescine Transaminase, EC 2.6.1.82
   2-Oxoglutarate + Putrescine → 4-Aminobutanal + L-Glutamate  (cytosol)
   Genes: WP_066175258.1

22. Aminobutyraldehyde dehydrogenase, EC 1.2.1.3
   4-Aminobutanal + H2O + NAD+ → 4-Aminobutanoate + 2 H+ + NADH  (cytosol)
   Genes: WP_066177299.1 or WP_066180519.1 or WP_066182348.1

23. Pyrroline-5-carboxylate reductase, EC 1.5.1.2
   1-Pyrroline-5-carboxylate + 2 H+ + NADPH → NADP+ + L-Proline  (cytosol)
   Genes: WP_066173179.1 or WP_066177782.1

24. Proline dehydrogenase, EC 1.5.99.8
   FAD + L-Proline → 1-Pyrroline-5-carboxylate + FADH2 + H+  (cytosol)
   Genes: WP_066173384.1

25. Pyrroline-5-carboxylate reductase(nadh), EC 1.5.99.8
   1-Pyrroline-5-carboxylate + 2 H+ + NADH → NAD+ + L-Proline  (cytosol)
   Genes: WP_066177782.1

26. Gamma-hydroxybutyrate dehydrogenase (NADH), EC 1.1.1.61
   H+ + NADH + Succinic semialdehyde ⇌ Gamma-hydroxybutyrate + NAD+  (cytosol)
   Genes: WP_066176244.1

27. Succinate-semialdehyde dehydrogenase (NAD), EC 1.2.1.24
   H2O + NAD+ + Succinic semialdehyde → 2 H+ + NADH + Succinate  (cytosol)
   Genes: WP_066176395.1 or WP_066176825.1 or WP_066177299.1 or WP_066179164.1 or WP_066182352.1

28. Succinate-semialdehyde dehydrogenase (NADP), EC 1.2.1.79
   H2O + NADP+ + Succinic semialdehyde → 2 H+ + NADPH + Succinate  (cytosol)
   Genes: WP_066173536.1 or WP_066176395.1 or WP_066176672.1 or WP_066177299.1 or WP_066179164.1 or WP_066182352.1

29. Ornithine cyclodeaminase, EC 4.3.1.12
   Ornithine → Ammonium + L-Proline  (cytosol)
   Genes: WP_066177988.1 or WP_066179963.1 or WP_066182634.1

30. Ornithine Decarboxylase, EC 4.1.1.17
   H+ + Ornithine → CO2 + Putrescine  (cytosol)
   Genes: WP_066174097.1 or WP_066176180.1

31. Agmatinase, EC 3.5.3.11
   Agmatine + H2O → Putrescine + Urea  (cytosol)
   Genes: WP_066181540.1

32. Aminopeptidase (pro-gly)
   H2O + L-Prolinylglycine → Glycine + L-Proline  (cytosol)
   Genes: WP_066183966.1 or WP_066184050.1

33. Carbamoyl-phosphate synthase (glutamine-hydrolysing), EC 6.3.5.5
   2 ATP + L-Glutamine + H2O + Bicarbonate → 2 ADP + Carbamoyl phosphate + L-Glutamate + 2 H+ + Phosphate  (cytosol)
   Genes: WP_066179469.1 or WP_066179655.1 or (WP_066179469.1 and WP_066179655.1)

34. 5-methylthioribose kinase, EC 2.7.1.100
   5-Methylthio-D-ribose + ATP → ADP + H+ + 5-Methylthio-5-deoxy-D-ribose 1-phosphate  (cytosol)
   Genes: WP_066175721.1

35. 5-methylthioribose-1-phosphate isomerase, EC 5.3.1.23
   5-Methylthio-5-deoxy-D-ribose 1-phosphate ⇌ 5-Methylthio-5-deoxy-D-ribulose 1-phosphate  (cytosol)
   Genes: WP_066175717.1 or WP_066175721.1

36. 5-Methylthio-5-deoxy-D-ribulose 1-phosphate dehydratase, EC 4.2.1.109
   5-Methylthio-5-deoxy-D-ribulose 1-phosphate → H2O + 2,3-diketo-5-methylthio-1-phosphopentane  (cytosol)

37. 2,3-diketo-5-methylthio-1-phosphopentane degradation reaction
   3 H2O + 2 NAD+ + 2,3-diketo-5-methylthio-1-phosphopentane → Formate + 4 H+ + 2 NADH + Phosphate + 2-keto-4-methylthiobutyrate  (cytosol)

Subsystem: Arginine and proline metabolism